B_producta (DriesClose/Validation-PaRMMoSaHN): platensimycin biosynthesis
Organism: an organism or community that the file does not name
62 reactions and 7 genes.

reaction | equation | compartment | EC | gene rule | PMID
rxn00337_c0: ATP:L-aspartate 4-phosphotransferase | ATP + L-Aspartate ⇌ ADP + 4-Phospho-L-aspartate | cytosol | 2.7.2.4 | OCPOBL_13470 | -
rxn01643_c0: L-Aspartate-4-semialdehyde:NADP+ oxidoreductase (phosphorylating) | Phosphate + NADP + L-Aspartate4-semialdehyde ⇌ H+ + NADPH + 4-Phospho-L-aspartate | cytosol | 1.2.1.11 | OCPOBL_04225 | -
rxn00598_c0: Succinyl-CoA:acetyl-CoA C-acyltransferase | CoA + 3-Oxoadipyl-CoA → Acetyl-CoA + Succinyl-CoA | cytosol | 2.3.1.9, 2.3.1.16 | OCPOBL_18985 | -
rxn00676_c0: acetyl-CoA:propanoyl-CoA 2-C-acetyltransferase | Acetyl-CoA + Propionyl-CoA ⇌ CoA + 2-Methylacetoacetyl-CoA | cytosol | 2.3.1.9, 2.3.1.16 | OCPOBL_18985 | -
rxn00874_c0: butanoyl-CoA:acetyl-CoA C-butanoyltransferase | Acetyl-CoA + Butyryl-CoA ⇌ CoA + 3-Oxohexanoyl-CoA | cytosol | 2.3.1.9, 2.3.1.16 | OCPOBL_18985 | -
rxn03249_c0: (S)-Hydroxyhexanoyl-CoA:NAD+ oxidoreductase | NAD + (S)-Hydroxyhexanoyl-CoA ⇌ H+ + NADH + 3-Oxohexanoyl-CoA | cytosol | 1.1.1.35 | OCPOBL_18975 | -
rxn02680_c0: Octanoyl-CoA:acetyl-CoA C-acyltransferase | Acetyl-CoA + Octanoyl-CoA ⇌ CoA + 3-Oxodecanoyl-CoA | cytosol | 2.3.1.9, 2.3.1.16 | OCPOBL_18985 | -
rxn03244_c0: (S)-Hydroxydecanoyl-CoA:NAD+ oxidoreductase | NAD + (S)-Hydroxydecanoyl-CoA ⇌ H+ + NADH + 3-Oxodecanoyl-CoA | cytosol | 1.1.1.35 | OCPOBL_18975 | -
rxn02804_c0: myristoyl-CoA:acetylCoA C-myristoyltransferase | Acetyl-CoA + Myristoyl-CoA ⇌ CoA + 3-Oxopalmitoyl-CoA | cytosol | 2.3.1.9, 2.3.1.16 | OCPOBL_18985 | -
rxn03239_c0: (S)-3-Hydroxyhexadecanoyl-CoA:NAD+ oxidoreductase | NAD + (S)-3-Hydroxyhexadecanoyl-CoA ⇌ H+ + NADH + 3-Oxopalmitoyl-CoA | cytosol | 1.1.1.35 | OCPOBL_18975 | -
rxn03243_c0: Decanoyl-CoA:acetyl-CoA C-acyltransferase | Acetyl-CoA + Decanoyl-CoA ⇌ CoA + 3-Oxododecanoyl-CoA | cytosol | 2.3.1.9, 2.3.1.16 | OCPOBL_18985 | -
rxn03242_c0: (S)-3-Hydroxydodecanoyl-CoA:NAD+ oxidoreductase | NAD + (S)-3-Hydroxydodecanoyl-CoA ⇌ H+ + NADH + 3-Oxododecanoyl-CoA | cytosol | 1.1.1.35 | OCPOBL_18975 | -
rxn03248_c0: Hexanoyl-CoA:acetyl-CoA C-acyltransferase | Acetyl-CoA + Hexanoyl-CoA ⇌ CoA + 3-Oxooctanoyl-CoA | cytosol | 2.3.1.9, 2.3.1.16 | OCPOBL_18985 | -
rxn03246_c0: (S)-Hydroxyoctanoyl-CoA:NAD+ oxidoreductase | NAD + (S)-Hydroxyoctanoyl-CoA ⇌ H+ + NADH + 3-Oxooctanoyl-CoA | cytosol | 1.1.1.35 | OCPOBL_18975 | -
rxn03796_c0: rxn03796 | CoA + Benzoyl acetyl-CoA ⇌ H+ + Acetyl-CoA + Benzoyl-CoA | cytosol | 2.3.1.9, 2.3.1.16 | OCPOBL_18985 | -
rxn05831_c0: Acyl-CoA:acetyl-CoA C-acyltransferase | Acetyl-CoA + Acyl-CoA ⇌ CoA + 3-Oxoacyl-CoA | cytosol | 2.3.1.9, 2.3.1.16 | OCPOBL_18985 | -
rxn06037_c0: (3S)-3-Hydroxyacyl-CoA:NAD+ oxidoreductase | NAD + (S)-3-Hydroxyacyl-CoA ⇌ H+ + NADH + 3-Oxoacyl-CoA | cytosol | 1.1.1.35 | OCPOBL_18975 | -
rxn06510_c0: Lauroyl-CoA:acetyl-CoA C-acyltransferase | Acetyl-CoA + Lauroyl-CoA ⇌ CoA + 3-Oxotetradecanoyl-CoA | cytosol | 2.3.1.9, 2.3.1.16 | OCPOBL_18985 | -
rxn06777_c0: (S)-3-Hydroxytetradecanoyl-CoA:NAD+ oxidoreductase | H+ + NADH + 3-Oxotetradecanoyl-CoA → NAD + (S)-3-Hydroxytetradecanoyl-CoA | cytosol | 1.1.1.35 | OCPOBL_18975 | -
rxn03241_c0: (S)-3-Hydroxytetradecanoyl-CoA hydro-lyase | (S)-3-Hydroxytetradecanoyl-CoA ⇌ H2O + (2E)-Tetradecenoyl-CoA | cytosol | 4.2.1.74 | OCPOBL_18980 | -
rxn07681_c0: rxn07681 | Acetyl-CoA + OPC6-CoA ⇌ CoA + 3-Oxo-OPC8-CoA | cytosol | 2.3.1.9, 2.3.1.16 | OCPOBL_18985 | -
rxn07680_c0: rxn07680 | NAD + 3-Hydroxy-OPC8-CoA ⇌ H+ + NADH + 3-Oxo-OPC8-CoA | cytosol | 1.1.1.35 | OCPOBL_18975 | -
rxn07685_c0: rxn07685 | Acetyl-CoA + OPC4-CoA ⇌ CoA + 3-Oxo-OPC6-CoA | cytosol | 2.3.1.9, 2.3.1.16 | OCPOBL_18985 | -
rxn07684_c0: rxn07684 | NAD + 3-Hydroxy-OPC6-CoA ⇌ H+ + NADH + 3-Oxo-OPC6-CoA | cytosol | 1.1.1.35 | OCPOBL_18975 | -
rxn07689_c0: rxn07689 | Acetyl-CoA + (+)-7-Isojasmonic acid CoA ⇌ CoA + 3-Oxo-OPC4-CoA | cytosol | 2.3.1.9, 2.3.1.16 | OCPOBL_18985 | -
rxn07688_c0: rxn07688 | NAD + 3-Hydroxy-OPC4-CoA ⇌ H+ + NADH + 3-Oxo-OPC4-CoA | cytosol | 1.1.1.35 | OCPOBL_18975 | -
rxn07727_c0: rxn07727 | Acetyl-CoA + (4Z,7Z,10Z,13Z,16Z,19Z)-Docosahexaenoyl-CoA ⇌ CoA + (6Z,9Z,12Z,15Z,18Z,21Z)-3-Oxotetracosahexa-6,9,12,15,18,21-enoyl-CoA | cytosol | 2.3.1.9, 2.3.1.16 | OCPOBL_18985 | -
rxn07743_c0: rxn07743 | Acetyl-CoA + (4Z,7Z,10Z,13Z,16Z)-Docosapentaenoyl-CoA ⇌ CoA + (6Z,9Z,12Z,15Z,18Z)-3-Oxotetracosapenta-6,9,12,15,18-enoyl-CoA | cytosol | 2.3.1.9, 2.3.1.16 | OCPOBL_18985 | -
rxn07880_c0: 7-methyl-3-oxo-6-octenoyl-CoA:acetyl-CoA C-acyltransferase | CoA + 7-Methyl-3-oxo-6-octenoyl-CoA ⇌ Acetyl-CoA + 5-Methylhex-4-enoyl-CoA | cytosol | 2.3.1.9, 2.3.1.16 | OCPOBL_18985 | -
rxn07884_c0: 3-methylcrotonyl-CoA:acetyl-CoA C-acyltransferase | CoA + 5-Methyl-3-oxo-4-hexenoyl-CoA ⇌ H+ + Acetyl-CoA + Dimethylacryloyl-CoA | cytosol | 2.3.1.9, 2.3.1.16 | OCPOBL_18985 | -
rxn02888_c0: 3-Hydroxyisopentyl-CoA hydro-lyase | 3-Hydroxyisovaleryl-CoA ⇌ H2O + H+ + Dimethylacryloyl-CoA | cytosol | 4.2.1.17 | OCPOBL_18980 | -
rxn01451_c0: (S)-3-Hydroxybutanoyl-CoA:NAD+ oxidoreductase | NAD + (S)-3-Hydroxybutyryl-CoA ⇌ H+ + NADH + Acetoacetyl-CoA | cytosol | 1.1.1.35 | OCPOBL_18975 | -
rxn02181_c0: 3-Hydroxypropionyl-CoA hydro-lyase | 3-Hydroxypropanoyl-CoA ⇌ H2O + Acrylyl-CoA | cytosol | 4.2.1.116 | OCPOBL_18980 | -
rxn02911_c0: (S)-3-Hydroxydodecanoyl-CoA hydro-lyase | (S)-3-Hydroxydodecanoyl-CoA ⇌ H2O + (2E)-Dodecenoyl-CoA | cytosol | 4.2.1.74 | OCPOBL_18980 | -
rxn02934_c0: (2S,3S)-3-Hydroxy-2-methylbutanoyl-CoA hydro-liase | 2-methyl-3-hydroxy-butyryl-CoA ⇌ H2O + Tiglyl-CoA | cytosol | 4.2.1.17 | OCPOBL_18980 | -
rxn13450_c0: Enoyl-CoA-hydratase-1 | H2O + H+ + Tiglyl-CoA ⇌ 3-Hydroxy-2-methyl-butyryl-CoA | cytosol | 4.2.1.17 | OCPOBL_18980 | -
rxn02949_c0: (S)-3-Hydroxyisobutyryl-CoA hydro-lyase | H2O + Methacrylyl-CoA ⇌ (S)-3-Hydroxyisobutyryl-CoA | cytosol | 4.2.1.17 | OCPOBL_18980 | -
rxn03240_c0: (S)-3-Hydroxyhexadecanoyl-CoA hydro-lyase | (S)-3-Hydroxyhexadecanoyl-CoA ⇌ H2O + (2E)-Hexadecenoyl-CoA | cytosol | 4.2.1.74 | OCPOBL_18980 | -
rxn03245_c0: (S)-Hydroxydecanoyl-CoA hydro-lyase | (S)-Hydroxydecanoyl-CoA ⇌ H2O + (2E)-Decenoyl-CoA | cytosol | 4.2.1.74 | OCPOBL_18980 | -
rxn03247_c0: (S)-Hydroxyoctanoyl-CoA hydro-lyase | (S)-Hydroxyoctanoyl-CoA ⇌ H2O + (2E)-Octenoyl-CoA | cytosol | 4.2.1.74 | OCPOBL_18980 | -
rxn03250_c0: (S)-Hydroxyhexanoyl-CoA hydro-lyase | (S)-Hydroxyhexanoyl-CoA ⇌ H2O + (2E)-Hexenoyl-CoA | cytosol | 4.2.1.74 | OCPOBL_18980 | -
rxn03287_c0: 3alpha,7alpha,24-trihydroxy-5beta-cholestanoyl-CoA:NAD+ oxidoreductase | NAD + 3alpha,7alpha,24-Trihydroxy-5beta-cholestanoyl-CoA ⇌ H+ + NADH + 3alpha,7alpha-Dihydroxy-5beta-24-oxocholestanoyl-CoA | cytosol | 1.1.1.35 | OCPOBL_18975 | -
rxn03288_c0: acetyl-CoA C-acyltransferase, putative / 3-ketoacyl-CoA thiolase, putative | CoA + 3alpha,7alpha-Dihydroxy-5beta-24-oxocholestanoyl-CoA → Propionyl-CoA + Chenodeoxyglycocholoyl-CoA | cytosol | 2.3.1.9, 2.3.1.16 | OCPOBL_18985 | -
rxn03289_c0: 3alpha,7alpha,12alpha,24-tetrahydroxy-5beta-cholestanoyl-CoA:NAD+ oxidoreductase | NAD + 3alpha,7alpha,12alpha,24-Tetrahydroxy-5beta-cholestanoyl-CoA ⇌ H+ + NADH + 3alpha,7alpha,12alpha-Trihydroxy-5beta-24-oxocholestanoyl-CoA | cytosol | 1.1.1.35 | OCPOBL_18975 | -
rxn15495_c0: 3alpha,7alpha,12alpha,24-tetrahydroxy-5beta-cholestanoyl-CoA:NAD+ oxidoreductase | NAD + (24R,25R)-3alpha,7alpha,12alpha,24-Tetrahydroxy-5beta-cholestan-26- oyl-CoA ⇌ H+ + NADH + 3alpha,7alpha,12alpha-Trihydroxy-5beta-24-oxocholestanoyl-CoA | cytosol | 1.1.1.35 | OCPOBL_18975 | -
rxn03860_c0: (3S)-3-Hydroxyacyl-CoA:NAD+ oxidoreductase | NAD + (Hydroxymethylphenyl)succinyl-CoA ⇌ H+ + NADH + Benzoylsuccinyl-CoA | cytosol | 1.1.1.35 | OCPOBL_18975 | -
rxn04274_c0: cis-2-Methyl-5-isopropylhexa-2,5-dienoyl-CoA hydro-lyase | H2O + cis-2-Methyl-5-isopropylhexa-2,5-dienoyl-CoA ⇌ 3-Hydroxy-2,6-dimethyl-5-methylene-heptanoyl-CoA | cytosol | 4.2.1.17 | OCPOBL_18980 | -
rxn04275_c0: trans-2-Methyl-5-isopropylhexa-2,5-dienoyl-CoA hydro-lyase | H2O + trans-2-Methyl-5-isopropylhexa-2,5-dienoyl-CoA ⇌ 3-Hydroxy-2,6-dimethyl-5-methylene-heptanoyl-CoA | cytosol | 4.2.1.17 | OCPOBL_18980 | -
rxn04750_c0: (S)-3-hydroxyacyl-CoA:NAD+ oxidoreductase | H+ + NADH + 3-Oxoadipyl-CoA → NAD + (3S)-3-Hydroxyadipyl-CoA | cytosol | 1.1.1.35 | OCPOBL_18975 | -
rxn04751_c0: (3S)-3-hydroxyacyl-CoA hydro-lyase | H2O + 5-Carboxy-2-pentenoyl-CoA ⇌ H+ + (3S)-3-Hydroxyadipyl-CoA | cytosol | 4.2.1.17 | OCPOBL_18980 | -
rxn06216_c0: (3S)-3-Hydroxyacyl-CoA hydro-lyase | (S)-3-Hydroxyacyl-CoA ⇌ H2O + trans-2-Enoyl-CoA | cytosol | 4.2.1.74 | OCPOBL_18980 | -
rxn06347_c0: (3R)-3-Hydroxyacyl-CoA hydro-lyase | (R)-3-Hydroxyacyl-CoA ⇌ H2O + cis-2,3-Dehydroacyl-CoA | cytosol | 4.2.1.17 | OCPOBL_18980 | -
rxn07679_c0: rxn07679 | 3-Hydroxy-OPC8-CoA ⇌ H2O + trans-2-Enoyl-OPC8-CoA | cytosol | 4.2.1.74 | OCPOBL_18980 | -
rxn07683_c0: rxn07683 | 3-Hydroxy-OPC6-CoA ⇌ H2O + trans-2-Enoyl-OPC6-CoA | cytosol | 4.2.1.74 | OCPOBL_18980 | -
rxn07687_c0: rxn07687 | 3-Hydroxy-OPC4-CoA ⇌ H2O + trans-2-Enoyl-OPC4-CoA | cytosol | 4.2.1.74 | OCPOBL_18980 | -
rxn07882_c0: 3-hydroxy-5-methylhex-4-enoyl-CoA hydro-lyase | H2O + (2E)-5-Methylhexa-2,4-dienoyl-CoA ⇌ 3-Hydroxy-5-methylhex-4-enoyl-CoA | cytosol | 4.2.1.17 | OCPOBL_18980 | -
rxn07883_c0: 3-hydroxy-5-methylhex-4-enoyl-CoA:NAD+ oxidoreductase | NAD + 3-Hydroxy-5-methylhex-4-enoyl-CoA ⇌ H+ + NADH + 5-Methyl-3-oxo-4-hexenoyl-CoA | cytosol | 1.1.1.35 | OCPOBL_18975 | -
rxn08413_c0: 3-hydroxyacyl-CoA dehydratase (3-hydroxyoctadecanoyl-CoA) | (S)-3-Hydroxyoctadecanoyl-CoA ⇌ H2O + (2E)-Octadecenoyl-CoA | cytosol | 4.2.1.17 | OCPOBL_18980 | -
rxn08700_c0: 3-hydroxyacyl-CoA dehydrogenase (3-oxooctadecanoyl-CoA) | NAD + (S)-3-Hydroxyoctadecanoyl-CoA → H+ + NADH + 3-Oxostearoyl-CoA | cytosol | 1.1.1.35 | OCPOBL_18975 | -
rxn08767_c0: 3-ketoacyl-CoA thiolase | CoA + 3-Oxostearoyl-CoA → H+ + Acetyl-CoA + Palmitoyl-CoA | cytosol | 2.3.1.9, 2.3.1.16 | OCPOBL_18985 | -
rxn11152_c0: Enoyl-CoA hydratase | H2O + H+ + Methacrylyl-CoA ⇌ 3-Hydroxyisobutyryl-CoA | cytosol | 4.2.1.17 | OCPOBL_18980 | -
rxn15510_c0: 3-Hydroxy-2-methylpropanoate:NAD+ oxidoreductase | NAD + (2R)-3-hydroxy-2-methylpropanoate ⇌ H+ + NADH + (2S)-2-methyl-3-oxopropanoate | cytosol | 1.1.1.35 | OCPOBL_06065 or OCPOBL_13295 or OCPOBL_18975 | -

Genes: OCPOBL_13470, OCPOBL_18985, OCPOBL_18975, OCPOBL_04225, OCPOBL_18980, OCPOBL_06065, OCPOBL_13295